ansatrienin biosynthesis in an organism or community that the file does not name
Subsystem of GCA_002959915.1 (dienerlab/2026_strain_course), a genome-scale metabolic model of an organism or community that the file does not name. It holds 6 reactions and 3 genes.

1. alanine racemase, EC 5.1.1.10, 5.1.1.1
   L-Alanine ⇌ D-Alanine  (cytosol)
   Genes: PPDE01000001_1_35 or PPDE01000001_1_36 or PPDE01000005_1_89

2. glutamine racemase, EC 5.1.1.10, 5.1.1.1
   L-Glutamine ⇌ D-Glutamine  (cytosol)
   Genes: PPDE01000001_1_35 or PPDE01000001_1_36 or PPDE01000005_1_89

3. serine racemase, EC 5.1.1.10, 5.1.1.1
   L-Serine ⇌ D-Serine  (cytosol)
   Genes: PPDE01000001_1_35 or PPDE01000001_1_36 or PPDE01000005_1_89

4. ornithine racemase, EC 5.1.1.10, 5.1.1.1
   Ornithine ⇌ D-Ornithine  (cytosol)
   Genes: PPDE01000001_1_35 or PPDE01000001_1_36 or PPDE01000005_1_89

5. 2-Amino-3-mercaptopropionic acid racemase, EC 5.1.1.10, 5.1.1.1
   L-Cysteine ⇌ D-Cysteine  (cytosol)
   Genes: PPDE01000001_1_35 or PPDE01000001_1_36 or PPDE01000005_1_89

6. amino-acid racemase, EC 5.1.1.10, 5.1.1.1
   L-Amino acid ⇌ D-Amino acid  (cytosol)
   Genes: PPDE01000001_1_35 or PPDE01000001_1_36 or PPDE01000005_1_89